One subsystem of 138677.3 (emmamglass/PATHGENN), a genome-scale metabolic model of Chlamydia pneumoniae J138: 3 reactions and 2 genes.
The model file names no subsystems; reactions are grouped by the subsystem or pathway that their identifiers have in BiGG, VMH, KEGG or MetaCyc, so a group may be only a fragment of its pathway.
Identifiers like ccl:Clocl_1669 are KEGG genes, often of other species, which seem to stand in for this genome's matching genes.

1. Glyoxalase Ii, EC 3.1.2.6
   (R)-S-Lactoylglutathione + H2O ⇌ GSH + D-Lactate + H+  (cytosol)
   Genes: ccl:Clocl_1669

2. NTP:pyruvate O2-phosphotransferase, EC 2.7.1.40
   NTP + Pyruvate ⇌ NDP + Phosphoenolpyruvate + H+  (cytosol)
   Genes: cpj:pyk

3. Phosphate:Oxaloacetate Carboxy-Lyase (Adding Phosphate;Phosphoenolpyruvate-Forming), EC 4.1.1.31
   Phosphate + Oxaloacetate + H+ → H2O + CO2 + Phosphoenolpyruvate  (cytosol)

Genes: ccl:Clocl_1669, cpj:pyk

Subsystem: Pyruvate metabolism